Translation in Lactococcus cremoris subsp. cremoris MG1363 (part 37 of 52)
Subsystem of pcLactis_Model (pcLactis), a genome-scale metabolic model of Lactococcus cremoris subsp. cremoris MG1363. It holds 2300 reactions and 6 genes.

reaction | equation | compartment | EC | gene rule | PMID
R_translation_elongation_TU1G1R_3402_llmg_0538 | 4 A_charged_in_tRNA_Ala_GCA_elongated + 2 A_charged_in_tRNA_Ala_GCC_elongated + A_charged_in_tRNA_Ala_GCG_elongated + 7 A_charged_in_tRNA_Ala_GCU_elongated + C_charged_in_tRNA_Cys_UGU_elongated + D_charged_in_tRNA_Asp_GAC_elongated + 6 D_charged_in_tRNA_Asp_GAU_elongated + 13 E_charged_in_tRNA_Glu_GAA_elongated + 7 F_charged_in_tRNA_Phe_UUC_elongated + 3 F_charged_in_tRNA_Phe_UUU_elongated + 5 G_charged_in_tRNA_Gly_GGA_elongated + G_charged_in_tRNA_Gly_GGC_elongated + G_charged_in_tRNA_Gly_GGG_elongated + 3 G_charged_in_tRNA_Gly_GGU_elongated + H_charged_in_tRNA_His_CAU_elongated + 2 I_charged_in_tRNA_Ile_AUC_elongated + 11 I_charged_in_tRNA_Ile_AUU_elongated + 13 K_charged_in_tRNA_Lys_AAA_elongated + 2 K_charged_in_tRNA_Lys_AAG_elongated + L_charged_in_tRNA_Leu_CUC_elongated + 3 L_charged_in_tRNA_Leu_CUU_elongated + 2 L_charged_in_tRNA_Leu_UUG_elongated + 5 charged_in_tRNA_Met_AUG_elongated + 2 N_charged_in_tRNA_Asn_AAC_elongated + 5 N_charged_in_tRNA_Asn_AAU_elongated + 2 P_charged_in_tRNA_Pro_CCA_elongated + P_charged_in_tRNA_Pro_CCG_elongated + 3 P_charged_in_tRNA_Pro_CCU_elongated + 4 Q_charged_in_tRNA_Gln_CAA_elongated + Q_charged_in_tRNA_Gln_CAG_elongated + 2 R_charged_in_tRNA_Arg_CGC_elongated + R_charged_in_tRNA_Arg_CGU_elongated + 2 S_charged_in_tRNA_Ser_UCA_elongated + S_charged_in_tRNA_Ser_UCU_elongated + 3 T_charged_in_tRNA_Thr_ACA_elongated + 3 T_charged_in_tRNA_Thr_ACC_elongated + 7 T_charged_in_tRNA_Thr_ACU_elongated + 3 V_charged_in_tRNA_Val_GUA_elongated + V_charged_in_tRNA_Val_GUC_elongated + 2 V_charged_in_tRNA_Val_GUG_elongated + 7 V_charged_in_tRNA_Val_GUU_elongated + 3 Y_charged_in_tRNA_Tyr_UAC_elongated + 2 Y_charged_in_tRNA_Tyr_UAU_elongated + TU1G1R_3402_llmg_0538_initiated => 150 H2O + TU1G1R_3402_llmg_0538_elongated | cytosol | - | ribosome_70S_c | -
R_translation_termination_TU1G1R_3402_llmg_0538 | H2O + GTP C10H12N5O14P3 + TU1G1R_3402_llmg_0538_elongated => H+ + Phosphate + GDP C10H12N5O11P2 + llmg_0538_nascent | cytosol | - | RFRrf_UAA_UAG_Enzyme_c | -
R_translation_elongation_TU1G1R_3404_llmg_0532 | 4 A_charged_in_tRNA_Ala_GCA_elongated + 3 A_charged_in_tRNA_Ala_GCC_elongated + A_charged_in_tRNA_Ala_GCG_elongated + 5 A_charged_in_tRNA_Ala_GCU_elongated + 2 C_charged_in_tRNA_Cys_UGU_elongated + 7 D_charged_in_tRNA_Asp_GAC_elongated + 8 D_charged_in_tRNA_Asp_GAU_elongated + 21 E_charged_in_tRNA_Glu_GAA_elongated + 2 F_charged_in_tRNA_Phe_UUC_elongated + F_charged_in_tRNA_Phe_UUU_elongated + 4 G_charged_in_tRNA_Gly_GGA_elongated + 5 G_charged_in_tRNA_Gly_GGC_elongated + G_charged_in_tRNA_Gly_GGG_elongated + 5 G_charged_in_tRNA_Gly_GGU_elongated + 5 H_charged_in_tRNA_His_CAC_elongated + 2 H_charged_in_tRNA_His_CAU_elongated + 4 I_charged_in_tRNA_Ile_AUC_elongated + 14 I_charged_in_tRNA_Ile_AUU_elongated + 14 K_charged_in_tRNA_Lys_AAA_elongated + K_charged_in_tRNA_Lys_AAG_elongated + L_charged_in_tRNA_Leu_CUC_elongated + 4 L_charged_in_tRNA_Leu_CUU_elongated + 5 L_charged_in_tRNA_Leu_UUA_elongated + 5 L_charged_in_tRNA_Leu_UUG_elongated + 10 charged_in_tRNA_Met_AUG_elongated + 2 N_charged_in_tRNA_Asn_AAC_elongated + 10 N_charged_in_tRNA_Asn_AAU_elongated + 5 P_charged_in_tRNA_Pro_CCA_elongated + 5 P_charged_in_tRNA_Pro_CCU_elongated + 6 Q_charged_in_tRNA_Gln_CAA_elongated + 2 R_charged_in_tRNA_Arg_CGC_elongated + 7 R_charged_in_tRNA_Arg_CGU_elongated + 2 S_charged_in_tRNA_Ser_AGC_elongated + S_charged_in_tRNA_Ser_AGU_elongated + S_charged_in_tRNA_Ser_UCA_elongated + 3 S_charged_in_tRNA_Ser_UCU_elongated + 2 T_charged_in_tRNA_Thr_ACC_elongated + 2 T_charged_in_tRNA_Thr_ACU_elongated + 2 V_charged_in_tRNA_Val_GUA_elongated + 6 V_charged_in_tRNA_Val_GUC_elongated + 3 V_charged_in_tRNA_Val_GUG_elongated + 9 V_charged_in_tRNA_Val_GUU_elongated + W_charged_in_tRNA_Trp_UGG_elongated + 5 Y_charged_in_tRNA_Tyr_UAC_elongated + 2 Y_charged_in_tRNA_Tyr_UAU_elongated + TU1G1R_3404_llmg_0532_initiated => 210 H2O + TU1G1R_3404_llmg_0532_elongated | cytosol | - | ribosome_70S_c | -
R_translation_termination_TU1G1R_3404_llmg_0532 | H2O + GTP C10H12N5O14P3 + TU1G1R_3404_llmg_0532_elongated => H+ + Phosphate + GDP C10H12N5O11P2 + llmg_0532_nascent | cytosol | - | RFRrf_UAA_UAG_Enzyme_c | -
R_translation_elongation_TU1G1R_3406_llmg_0530 | 11 A_charged_in_tRNA_Ala_GCA_elongated + 2 A_charged_in_tRNA_Ala_GCC_elongated + 6 A_charged_in_tRNA_Ala_GCG_elongated + 16 A_charged_in_tRNA_Ala_GCU_elongated + C_charged_in_tRNA_Cys_UGU_elongated + 7 D_charged_in_tRNA_Asp_GAC_elongated + 14 D_charged_in_tRNA_Asp_GAU_elongated + 21 E_charged_in_tRNA_Glu_GAA_elongated + 2 E_charged_in_tRNA_Glu_GAG_elongated + 4 F_charged_in_tRNA_Phe_UUC_elongated + 9 F_charged_in_tRNA_Phe_UUU_elongated + 13 G_charged_in_tRNA_Gly_GGA_elongated + 2 G_charged_in_tRNA_Gly_GGC_elongated + G_charged_in_tRNA_Gly_GGG_elongated + 18 G_charged_in_tRNA_Gly_GGU_elongated + 3 H_charged_in_tRNA_His_CAC_elongated + 6 H_charged_in_tRNA_His_CAU_elongated + 3 I_charged_in_tRNA_Ile_AUC_elongated + 15 I_charged_in_tRNA_Ile_AUU_elongated + 21 K_charged_in_tRNA_Lys_AAA_elongated + K_charged_in_tRNA_Lys_AAG_elongated + L_charged_in_tRNA_Leu_CUC_elongated + 10 L_charged_in_tRNA_Leu_CUU_elongated + 7 L_charged_in_tRNA_Leu_UUA_elongated + 7 L_charged_in_tRNA_Leu_UUG_elongated + 8 charged_in_tRNA_Met_AUG_elongated + 6 N_charged_in_tRNA_Asn_AAC_elongated + 8 N_charged_in_tRNA_Asn_AAU_elongated + 6 P_charged_in_tRNA_Pro_CCA_elongated + 3 P_charged_in_tRNA_Pro_CCU_elongated + 7 Q_charged_in_tRNA_Gln_CAA_elongated + R_charged_in_tRNA_Arg_CGA_elongated + R_charged_in_tRNA_Arg_CGC_elongated + 10 R_charged_in_tRNA_Arg_CGU_elongated + S_charged_in_tRNA_Ser_AGC_elongated + 4 S_charged_in_tRNA_Ser_AGU_elongated + 6 S_charged_in_tRNA_Ser_UCA_elongated + 5 S_charged_in_tRNA_Ser_UCU_elongated + 15 T_charged_in_tRNA_Thr_ACA_elongated + T_charged_in_tRNA_Thr_ACC_elongated + T_charged_in_tRNA_Thr_ACG_elongated + 13 T_charged_in_tRNA_Thr_ACU_elongated + 3 V_charged_in_tRNA_Val_GUA_elongated + 8 V_charged_in_tRNA_Val_GUC_elongated + 5 V_charged_in_tRNA_Val_GUG_elongated + 15 V_charged_in_tRNA_Val_GUU_elongated + 2 W_charged_in_tRNA_Trp_UGG_elongated + 2 Y_charged_in_tRNA_Tyr_UAC_elongated + 4 Y_charged_in_tRNA_Tyr_UAU_elongated + TU1G1R_3406_llmg_0530_initiated => 336 H2O + TU1G1R_3406_llmg_0530_elongated | cytosol | - | ribosome_70S_c | -
R_translation_termination_TU1G1R_3406_llmg_0530 | H2O + GTP C10H12N5O14P3 + TU1G1R_3406_llmg_0530_elongated => H+ + Phosphate + GDP C10H12N5O11P2 + llmg_0530_nascent | cytosol | - | RFRrf_UAA_UAG_Enzyme_c | -
R_translation_elongation_TU1G1R_340_llmg_0255 | 7 A_charged_in_tRNA_Ala_GCA_elongated + 5 A_charged_in_tRNA_Ala_GCC_elongated + A_charged_in_tRNA_Ala_GCG_elongated + 12 A_charged_in_tRNA_Ala_GCU_elongated + C_charged_in_tRNA_Cys_UGC_elongated + 2 C_charged_in_tRNA_Cys_UGU_elongated + 2 D_charged_in_tRNA_Asp_GAC_elongated + 10 D_charged_in_tRNA_Asp_GAU_elongated + 21 E_charged_in_tRNA_Glu_GAA_elongated + 5 E_charged_in_tRNA_Glu_GAG_elongated + 3 F_charged_in_tRNA_Phe_UUC_elongated + 11 F_charged_in_tRNA_Phe_UUU_elongated + 11 G_charged_in_tRNA_Gly_GGA_elongated + 5 G_charged_in_tRNA_Gly_GGC_elongated + 4 G_charged_in_tRNA_Gly_GGG_elongated + 9 G_charged_in_tRNA_Gly_GGU_elongated + 2 H_charged_in_tRNA_His_CAC_elongated + 10 H_charged_in_tRNA_His_CAU_elongated + 2 I_charged_in_tRNA_Ile_AUC_elongated + 22 I_charged_in_tRNA_Ile_AUU_elongated + 19 K_charged_in_tRNA_Lys_AAA_elongated + 4 K_charged_in_tRNA_Lys_AAG_elongated + 3 L_charged_in_tRNA_Leu_CUA_elongated + 4 L_charged_in_tRNA_Leu_CUC_elongated + 2 L_charged_in_tRNA_Leu_CUG_elongated + 8 L_charged_in_tRNA_Leu_CUU_elongated + 12 L_charged_in_tRNA_Leu_UUA_elongated + 7 L_charged_in_tRNA_Leu_UUG_elongated + 6 charged_in_tRNA_Met_AUG_elongated + N_charged_in_tRNA_Asn_AAC_elongated + 14 N_charged_in_tRNA_Asn_AAU_elongated + 6 P_charged_in_tRNA_Pro_CCA_elongated + P_charged_in_tRNA_Pro_CCC_elongated + P_charged_in_tRNA_Pro_CCG_elongated + 4 P_charged_in_tRNA_Pro_CCU_elongated + 4 Q_charged_in_tRNA_Gln_CAA_elongated + 4 R_charged_in_tRNA_Arg_AGA_elongated + R_charged_in_tRNA_Arg_AGG_elongated + R_charged_in_tRNA_Arg_CGA_elongated + R_charged_in_tRNA_Arg_CGC_elongated + R_charged_in_tRNA_Arg_CGG_elongated + 2 R_charged_in_tRNA_Arg_CGU_elongated + S_charged_in_tRNA_Ser_AGC_elongated + 3 S_charged_in_tRNA_Ser_AGU_elongated + 7 S_charged_in_tRNA_Ser_UCA_elongated + 4 S_charged_in_tRNA_Ser_UCC_elongated + S_charged_in_tRNA_Ser_UCG_elongated + 4 S_charged_in_tRNA_Ser_UCU_elongated + 4 T_charged_in_tRNA_Thr_ACA_elongated + T_charged_in_tRNA_Thr_ACC_elongated + 3 T_charged_in_tRNA_Thr_ACG_elongated + 10 T_charged_in_tRNA_Thr_ACU_elongated + 6 V_charged_in_tRNA_Val_GUA_elongated + 6 V_charged_in_tRNA_Val_GUC_elongated + 3 V_charged_in_tRNA_Val_GUG_elongated + 8 V_charged_in_tRNA_Val_GUU_elongated + 3 W_charged_in_tRNA_Trp_UGG_elongated + 3 Y_charged_in_tRNA_Tyr_UAC_elongated + 9 Y_charged_in_tRNA_Tyr_UAU_elongated + TU1G1R_340_llmg_0255_initiated => 327 H2O + TU1G1R_340_llmg_0255_elongated | cytosol | - | ribosome_70S_c | -
R_translation_termination_TU1G1R_340_llmg_0255 | H2O + GTP C10H12N5O14P3 + TU1G1R_340_llmg_0255_elongated => H+ + Phosphate + GDP C10H12N5O11P2 + llmg_0255_nascent | cytosol | - | RFRrf_UAA_UAG_Enzyme_c | -
R_translation_elongation_TU1G1R_3422_llmg_0425 | 3 A_charged_in_tRNA_Ala_GCA_elongated + 9 A_charged_in_tRNA_Ala_GCC_elongated + 2 A_charged_in_tRNA_Ala_GCG_elongated + 9 A_charged_in_tRNA_Ala_GCU_elongated + 5 D_charged_in_tRNA_Asp_GAC_elongated + 10 D_charged_in_tRNA_Asp_GAU_elongated + 17 E_charged_in_tRNA_Glu_GAA_elongated + 3 E_charged_in_tRNA_Glu_GAG_elongated + F_charged_in_tRNA_Phe_UUC_elongated + 15 F_charged_in_tRNA_Phe_UUU_elongated + 8 G_charged_in_tRNA_Gly_GGA_elongated + 4 G_charged_in_tRNA_Gly_GGC_elongated + 3 G_charged_in_tRNA_Gly_GGG_elongated + 11 G_charged_in_tRNA_Gly_GGU_elongated + 4 H_charged_in_tRNA_His_CAC_elongated + 7 H_charged_in_tRNA_His_CAU_elongated + 8 I_charged_in_tRNA_Ile_AUC_elongated + 18 I_charged_in_tRNA_Ile_AUU_elongated + 20 K_charged_in_tRNA_Lys_AAA_elongated + 4 L_charged_in_tRNA_Leu_CUA_elongated + 6 L_charged_in_tRNA_Leu_CUC_elongated + L_charged_in_tRNA_Leu_CUG_elongated + 9 L_charged_in_tRNA_Leu_CUU_elongated + 10 L_charged_in_tRNA_Leu_UUA_elongated + 3 L_charged_in_tRNA_Leu_UUG_elongated + 7 charged_in_tRNA_Met_AUG_elongated + 3 N_charged_in_tRNA_Asn_AAC_elongated + 15 N_charged_in_tRNA_Asn_AAU_elongated + 2 P_charged_in_tRNA_Pro_CCA_elongated + 2 P_charged_in_tRNA_Pro_CCC_elongated + 4 P_charged_in_tRNA_Pro_CCU_elongated + 8 Q_charged_in_tRNA_Gln_CAA_elongated + Q_charged_in_tRNA_Gln_CAG_elongated + 3 R_charged_in_tRNA_Arg_AGA_elongated + 2 R_charged_in_tRNA_Arg_CGA_elongated + R_charged_in_tRNA_Arg_CGC_elongated + 2 R_charged_in_tRNA_Arg_CGG_elongated + 4 R_charged_in_tRNA_Arg_CGU_elongated + S_charged_in_tRNA_Ser_AGC_elongated + 2 S_charged_in_tRNA_Ser_AGU_elongated + 7 S_charged_in_tRNA_Ser_UCA_elongated + 3 S_charged_in_tRNA_Ser_UCC_elongated + 10 S_charged_in_tRNA_Ser_UCU_elongated + 7 T_charged_in_tRNA_Thr_ACA_elongated + 2 T_charged_in_tRNA_Thr_ACC_elongated + 3 T_charged_in_tRNA_Thr_ACG_elongated + 7 T_charged_in_tRNA_Thr_ACU_elongated + 2 V_charged_in_tRNA_Val_GUA_elongated + 4 V_charged_in_tRNA_Val_GUC_elongated + 2 V_charged_in_tRNA_Val_GUG_elongated + 7 V_charged_in_tRNA_Val_GUU_elongated + 2 W_charged_in_tRNA_Trp_UGG_elongated + 2 Y_charged_in_tRNA_Tyr_UAC_elongated + 4 Y_charged_in_tRNA_Tyr_UAU_elongated + TU1G1R_3422_llmg_0425_initiated => 309 H2O + TU1G1R_3422_llmg_0425_elongated | cytosol | - | ribosome_70S_c | -
R_translation_termination_TU1G1R_3422_llmg_0425 | H2O + GTP C10H12N5O14P3 + TU1G1R_3422_llmg_0425_elongated => H+ + Phosphate + GDP C10H12N5O11P2 + llmg_0425_nascent | cytosol | - | RFRrf_UAA_UAG_Enzyme_c | -
R_translation_elongation_TU1G1R_342_llmg_0257 | 6 A_charged_in_tRNA_Ala_GCA_elongated + 4 A_charged_in_tRNA_Ala_GCC_elongated + 11 A_charged_in_tRNA_Ala_GCU_elongated + 4 D_charged_in_tRNA_Asp_GAC_elongated + 4 D_charged_in_tRNA_Asp_GAU_elongated + 16 E_charged_in_tRNA_Glu_GAA_elongated + E_charged_in_tRNA_Glu_GAG_elongated + F_charged_in_tRNA_Phe_UUC_elongated + 5 F_charged_in_tRNA_Phe_UUU_elongated + 10 G_charged_in_tRNA_Gly_GGA_elongated + G_charged_in_tRNA_Gly_GGC_elongated + 3 G_charged_in_tRNA_Gly_GGG_elongated + 5 G_charged_in_tRNA_Gly_GGU_elongated + H_charged_in_tRNA_His_CAC_elongated + H_charged_in_tRNA_His_CAU_elongated + I_charged_in_tRNA_Ile_AUA_elongated + 2 I_charged_in_tRNA_Ile_AUC_elongated + 6 I_charged_in_tRNA_Ile_AUU_elongated + 15 K_charged_in_tRNA_Lys_AAA_elongated + K_charged_in_tRNA_Lys_AAG_elongated + 4 L_charged_in_tRNA_Leu_CUA_elongated + L_charged_in_tRNA_Leu_CUG_elongated + 2 L_charged_in_tRNA_Leu_CUU_elongated + 8 L_charged_in_tRNA_Leu_UUA_elongated + 5 L_charged_in_tRNA_Leu_UUG_elongated + 7 charged_in_tRNA_Met_AUG_elongated + 2 N_charged_in_tRNA_Asn_AAC_elongated + 5 N_charged_in_tRNA_Asn_AAU_elongated + P_charged_in_tRNA_Pro_CCA_elongated + P_charged_in_tRNA_Pro_CCG_elongated + P_charged_in_tRNA_Pro_CCU_elongated + 5 Q_charged_in_tRNA_Gln_CAA_elongated + R_charged_in_tRNA_Arg_AGA_elongated + R_charged_in_tRNA_Arg_CGA_elongated + 2 R_charged_in_tRNA_Arg_CGU_elongated + S_charged_in_tRNA_Ser_AGC_elongated + 4 S_charged_in_tRNA_Ser_AGU_elongated + 8 S_charged_in_tRNA_Ser_UCA_elongated + S_charged_in_tRNA_Ser_UCC_elongated + 3 S_charged_in_tRNA_Ser_UCU_elongated + 8 T_charged_in_tRNA_Thr_ACA_elongated + 3 T_charged_in_tRNA_Thr_ACC_elongated + T_charged_in_tRNA_Thr_ACG_elongated + T_charged_in_tRNA_Thr_ACU_elongated + 3 V_charged_in_tRNA_Val_GUA_elongated + 2 V_charged_in_tRNA_Val_GUC_elongated + V_charged_in_tRNA_Val_GUG_elongated + 4 V_charged_in_tRNA_Val_GUU_elongated + 2 W_charged_in_tRNA_Trp_UGG_elongated + 5 Y_charged_in_tRNA_Tyr_UAU_elongated + TU1G1R_342_llmg_0257_initiated => 191 H2O + TU1G1R_342_llmg_0257_elongated | cytosol | - | ribosome_70S_c | -
R_translation_termination_TU1G1R_342_llmg_0257 | H2O + GTP C10H12N5O14P3 + TU1G1R_342_llmg_0257_elongated => H+ + Phosphate + GDP C10H12N5O11P2 + llmg_0257_nascent | cytosol | - | RFRrf_UGA_Enzyme_c | -
R_translation_elongation_TU1G1R_342_llmg_0258 | 4 A_charged_in_tRNA_Ala_GCA_elongated + 2 A_charged_in_tRNA_Ala_GCC_elongated + 2 A_charged_in_tRNA_Ala_GCG_elongated + 4 A_charged_in_tRNA_Ala_GCU_elongated + 3 D_charged_in_tRNA_Asp_GAC_elongated + 4 D_charged_in_tRNA_Asp_GAU_elongated + 12 E_charged_in_tRNA_Glu_GAA_elongated + 2 E_charged_in_tRNA_Glu_GAG_elongated + 5 F_charged_in_tRNA_Phe_UUU_elongated + 3 G_charged_in_tRNA_Gly_GGA_elongated + 2 G_charged_in_tRNA_Gly_GGC_elongated + 2 G_charged_in_tRNA_Gly_GGG_elongated + 2 G_charged_in_tRNA_Gly_GGU_elongated + H_charged_in_tRNA_His_CAU_elongated + 4 I_charged_in_tRNA_Ile_AUA_elongated + I_charged_in_tRNA_Ile_AUC_elongated + 7 I_charged_in_tRNA_Ile_AUU_elongated + 7 K_charged_in_tRNA_Lys_AAA_elongated + L_charged_in_tRNA_Leu_CUA_elongated + 3 L_charged_in_tRNA_Leu_CUC_elongated + L_charged_in_tRNA_Leu_CUG_elongated + 8 L_charged_in_tRNA_Leu_UUA_elongated + 2 L_charged_in_tRNA_Leu_UUG_elongated + 4 charged_in_tRNA_Met_AUG_elongated + 6 N_charged_in_tRNA_Asn_AAU_elongated + P_charged_in_tRNA_Pro_CCG_elongated + Q_charged_in_tRNA_Gln_CAG_elongated + 2 R_charged_in_tRNA_Arg_CGA_elongated + R_charged_in_tRNA_Arg_CGU_elongated + S_charged_in_tRNA_Ser_AGC_elongated + S_charged_in_tRNA_Ser_AGU_elongated + 3 S_charged_in_tRNA_Ser_UCA_elongated + 4 S_charged_in_tRNA_Ser_UCU_elongated + 3 T_charged_in_tRNA_Thr_ACA_elongated + 3 T_charged_in_tRNA_Thr_ACC_elongated + 2 T_charged_in_tRNA_Thr_ACU_elongated + V_charged_in_tRNA_Val_GUA_elongated + V_charged_in_tRNA_Val_GUC_elongated + 4 V_charged_in_tRNA_Val_GUU_elongated + Y_charged_in_tRNA_Tyr_UAC_elongated + Y_charged_in_tRNA_Tyr_UAU_elongated + TU1G1R_342_llmg_0258_initiated => 122 H2O + TU1G1R_342_llmg_0258_elongated | cytosol | - | ribosome_70S_c | -
R_translation_termination_TU1G1R_342_llmg_0258 | H2O + GTP C10H12N5O14P3 + TU1G1R_342_llmg_0258_elongated => H+ + Phosphate + GDP C10H12N5O11P2 + llmg_0258_nascent | cytosol | - | RFRrf_UAA_UAG_Enzyme_c | -
R_translation_elongation_TU1G1R_3456_llmg_0201 | A_charged_in_tRNA_Ala_GCA_elongated + A_charged_in_tRNA_Ala_GCC_elongated + 4 A_charged_in_tRNA_Ala_GCU_elongated + 2 C_charged_in_tRNA_Cys_UGU_elongated + 3 D_charged_in_tRNA_Asp_GAC_elongated + 8 D_charged_in_tRNA_Asp_GAU_elongated + 10 E_charged_in_tRNA_Glu_GAA_elongated + 2 E_charged_in_tRNA_Glu_GAG_elongated + 2 F_charged_in_tRNA_Phe_UUC_elongated + 9 F_charged_in_tRNA_Phe_UUU_elongated + 4 G_charged_in_tRNA_Gly_GGA_elongated + 3 G_charged_in_tRNA_Gly_GGC_elongated + 3 G_charged_in_tRNA_Gly_GGG_elongated + G_charged_in_tRNA_Gly_GGU_elongated + 2 H_charged_in_tRNA_His_CAC_elongated + I_charged_in_tRNA_Ile_AUA_elongated + 2 I_charged_in_tRNA_Ile_AUC_elongated + 2 I_charged_in_tRNA_Ile_AUU_elongated + 12 K_charged_in_tRNA_Lys_AAA_elongated + 2 K_charged_in_tRNA_Lys_AAG_elongated + L_charged_in_tRNA_Leu_CUG_elongated + 4 L_charged_in_tRNA_Leu_CUU_elongated + 3 L_charged_in_tRNA_Leu_UUA_elongated + 4 L_charged_in_tRNA_Leu_UUG_elongated + charged_in_tRNA_Met_AUG_elongated + 4 N_charged_in_tRNA_Asn_AAU_elongated + 4 P_charged_in_tRNA_Pro_CCA_elongated + P_charged_in_tRNA_Pro_CCC_elongated + P_charged_in_tRNA_Pro_CCU_elongated + 4 Q_charged_in_tRNA_Gln_CAA_elongated + R_charged_in_tRNA_Arg_CGA_elongated + R_charged_in_tRNA_Arg_CGC_elongated + 5 R_charged_in_tRNA_Arg_CGU_elongated + S_charged_in_tRNA_Ser_AGC_elongated + 4 S_charged_in_tRNA_Ser_AGU_elongated + 2 S_charged_in_tRNA_Ser_UCA_elongated + 4 S_charged_in_tRNA_Ser_UCU_elongated + 4 T_charged_in_tRNA_Thr_ACA_elongated + 3 T_charged_in_tRNA_Thr_ACU_elongated + 2 V_charged_in_tRNA_Val_GUC_elongated + V_charged_in_tRNA_Val_GUG_elongated + 4 V_charged_in_tRNA_Val_GUU_elongated + W_charged_in_tRNA_Trp_UGG_elongated + 2 Y_charged_in_tRNA_Tyr_UAC_elongated + 5 Y_charged_in_tRNA_Tyr_UAU_elongated + TU1G1R_3456_llmg_0201_initiated => 141 H2O + TU1G1R_3456_llmg_0201_elongated | cytosol | - | ribosome_70S_c | -
R_translation_termination_TU1G1R_3456_llmg_0201 | H2O + GTP C10H12N5O14P3 + TU1G1R_3456_llmg_0201_elongated => H+ + Phosphate + GDP C10H12N5O11P2 + llmg_0201_nascent | cytosol | - | RFRrf_UAA_UAG_Enzyme_c | -
R_translation_elongation_TU1G1R_346_llmg_0263 | 11 A_charged_in_tRNA_Ala_GCA_elongated + 4 A_charged_in_tRNA_Ala_GCC_elongated + 5 A_charged_in_tRNA_Ala_GCG_elongated + 14 A_charged_in_tRNA_Ala_GCU_elongated + 8 D_charged_in_tRNA_Asp_GAC_elongated + 13 D_charged_in_tRNA_Asp_GAU_elongated + 21 E_charged_in_tRNA_Glu_GAA_elongated + 3 E_charged_in_tRNA_Glu_GAG_elongated + 7 F_charged_in_tRNA_Phe_UUC_elongated + 24 F_charged_in_tRNA_Phe_UUU_elongated + 9 G_charged_in_tRNA_Gly_GGA_elongated + 7 G_charged_in_tRNA_Gly_GGC_elongated + 5 G_charged_in_tRNA_Gly_GGG_elongated + 8 G_charged_in_tRNA_Gly_GGU_elongated + 2 H_charged_in_tRNA_His_CAU_elongated + 2 I_charged_in_tRNA_Ile_AUC_elongated + 16 I_charged_in_tRNA_Ile_AUU_elongated + 29 K_charged_in_tRNA_Lys_AAA_elongated + 7 K_charged_in_tRNA_Lys_AAG_elongated + L_charged_in_tRNA_Leu_CUA_elongated + 2 L_charged_in_tRNA_Leu_CUC_elongated + 4 L_charged_in_tRNA_Leu_CUG_elongated + 10 L_charged_in_tRNA_Leu_CUU_elongated + 8 L_charged_in_tRNA_Leu_UUA_elongated + 12 L_charged_in_tRNA_Leu_UUG_elongated + 5 charged_in_tRNA_Met_AUG_elongated + N_charged_in_tRNA_Asn_AAC_elongated + 19 N_charged_in_tRNA_Asn_AAU_elongated + 6 P_charged_in_tRNA_Pro_CCA_elongated + P_charged_in_tRNA_Pro_CCG_elongated + 4 P_charged_in_tRNA_Pro_CCU_elongated + 14 Q_charged_in_tRNA_Gln_CAA_elongated + 3 Q_charged_in_tRNA_Gln_CAG_elongated + R_charged_in_tRNA_Arg_AGA_elongated + 2 R_charged_in_tRNA_Arg_CGA_elongated + R_charged_in_tRNA_Arg_CGC_elongated + 2 R_charged_in_tRNA_Arg_CGG_elongated + 5 R_charged_in_tRNA_Arg_CGU_elongated + 2 S_charged_in_tRNA_Ser_AGC_elongated + 8 S_charged_in_tRNA_Ser_AGU_elongated + 9 S_charged_in_tRNA_Ser_UCA_elongated + 2 S_charged_in_tRNA_Ser_UCG_elongated + 3 S_charged_in_tRNA_Ser_UCU_elongated + 9 T_charged_in_tRNA_Thr_ACA_elongated + 4 T_charged_in_tRNA_Thr_ACC_elongated + 3 T_charged_in_tRNA_Thr_ACG_elongated + 4 T_charged_in_tRNA_Thr_ACU_elongated + 2 V_charged_in_tRNA_Val_GUA_elongated + 7 V_charged_in_tRNA_Val_GUC_elongated + 11 V_charged_in_tRNA_Val_GUG_elongated + 9 V_charged_in_tRNA_Val_GUU_elongated + 2 W_charged_in_tRNA_Trp_UGG_elongated + 2 Y_charged_in_tRNA_Tyr_UAC_elongated + 15 Y_charged_in_tRNA_Tyr_UAU_elongated + TU1G1R_346_llmg_0263_initiated => 388 H2O + TU1G1R_346_llmg_0263_elongated | cytosol | - | ribosome_70S_c | -
R_translation_termination_TU1G1R_346_llmg_0263 | H2O + GTP C10H12N5O14P3 + TU1G1R_346_llmg_0263_elongated => H+ + Phosphate + GDP C10H12N5O11P2 + llmg_0263_nascent | cytosol | - | RFRrf_UAA_UAG_Enzyme_c | -
R_translation_elongation_TU1G1R_3470_llmg_0123 | 3 A_charged_in_tRNA_Ala_GCA_elongated + 3 A_charged_in_tRNA_Ala_GCC_elongated + 2 A_charged_in_tRNA_Ala_GCG_elongated + 11 A_charged_in_tRNA_Ala_GCU_elongated + 3 D_charged_in_tRNA_Asp_GAC_elongated + 10 D_charged_in_tRNA_Asp_GAU_elongated + 18 E_charged_in_tRNA_Glu_GAA_elongated + 7 F_charged_in_tRNA_Phe_UUC_elongated + 5 F_charged_in_tRNA_Phe_UUU_elongated + 5 G_charged_in_tRNA_Gly_GGA_elongated + 2 G_charged_in_tRNA_Gly_GGC_elongated + 3 G_charged_in_tRNA_Gly_GGU_elongated + 2 H_charged_in_tRNA_His_CAC_elongated + 5 H_charged_in_tRNA_His_CAU_elongated + I_charged_in_tRNA_Ile_AUA_elongated + 4 I_charged_in_tRNA_Ile_AUC_elongated + 6 I_charged_in_tRNA_Ile_AUU_elongated + 14 K_charged_in_tRNA_Lys_AAA_elongated + 3 K_charged_in_tRNA_Lys_AAG_elongated + 3 L_charged_in_tRNA_Leu_CUC_elongated + L_charged_in_tRNA_Leu_CUG_elongated + 6 L_charged_in_tRNA_Leu_CUU_elongated + 8 L_charged_in_tRNA_Leu_UUA_elongated + 2 L_charged_in_tRNA_Leu_UUG_elongated + 4 charged_in_tRNA_Met_AUG_elongated + 2 N_charged_in_tRNA_Asn_AAC_elongated + 10 N_charged_in_tRNA_Asn_AAU_elongated + 4 P_charged_in_tRNA_Pro_CCA_elongated + P_charged_in_tRNA_Pro_CCC_elongated + P_charged_in_tRNA_Pro_CCG_elongated + 3 P_charged_in_tRNA_Pro_CCU_elongated + 7 Q_charged_in_tRNA_Gln_CAA_elongated + R_charged_in_tRNA_Arg_AGA_elongated + 4 R_charged_in_tRNA_Arg_CGC_elongated + 4 R_charged_in_tRNA_Arg_CGU_elongated + 2 S_charged_in_tRNA_Ser_AGU_elongated + 2 S_charged_in_tRNA_Ser_UCA_elongated + S_charged_in_tRNA_Ser_UCC_elongated + 3 S_charged_in_tRNA_Ser_UCU_elongated + 5 T_charged_in_tRNA_Thr_ACA_elongated + T_charged_in_tRNA_Thr_ACC_elongated + 8 T_charged_in_tRNA_Thr_ACU_elongated + 2 V_charged_in_tRNA_Val_GUA_elongated + 4 V_charged_in_tRNA_Val_GUC_elongated + 2 V_charged_in_tRNA_Val_GUG_elongated + 2 V_charged_in_tRNA_Val_GUU_elongated + 2 W_charged_in_tRNA_Trp_UGG_elongated + 2 Y_charged_in_tRNA_Tyr_UAC_elongated + 9 Y_charged_in_tRNA_Tyr_UAU_elongated + TU1G1R_3470_llmg_0123_initiated => 213 H2O + TU1G1R_3470_llmg_0123_elongated | cytosol | - | ribosome_70S_c | -
R_translation_termination_TU1G1R_3470_llmg_0123 | H2O + GTP C10H12N5O14P3 + TU1G1R_3470_llmg_0123_elongated => H+ + Phosphate + GDP C10H12N5O11P2 + llmg_0123_nascent | cytosol | - | RFRrf_UGA_Enzyme_c | -
R_translation_elongation_TU1G1R_348_llmg_0264 | 14 A_charged_in_tRNA_Ala_GCA_elongated + 4 A_charged_in_tRNA_Ala_GCC_elongated + 6 A_charged_in_tRNA_Ala_GCG_elongated + 14 A_charged_in_tRNA_Ala_GCU_elongated + 3 C_charged_in_tRNA_Cys_UGC_elongated + 5 C_charged_in_tRNA_Cys_UGU_elongated + 8 D_charged_in_tRNA_Asp_GAC_elongated + 35 D_charged_in_tRNA_Asp_GAU_elongated + 42 E_charged_in_tRNA_Glu_GAA_elongated + 12 E_charged_in_tRNA_Glu_GAG_elongated + 3 F_charged_in_tRNA_Phe_UUC_elongated + 27 F_charged_in_tRNA_Phe_UUU_elongated + 12 G_charged_in_tRNA_Gly_GGA_elongated + 7 G_charged_in_tRNA_Gly_GGC_elongated + 6 G_charged_in_tRNA_Gly_GGG_elongated + 8 G_charged_in_tRNA_Gly_GGU_elongated + 4 H_charged_in_tRNA_His_CAC_elongated + 15 H_charged_in_tRNA_His_CAU_elongated + 5 I_charged_in_tRNA_Ile_AUA_elongated + 8 I_charged_in_tRNA_Ile_AUC_elongated + 31 I_charged_in_tRNA_Ile_AUU_elongated + 36 K_charged_in_tRNA_Lys_AAA_elongated + 14 K_charged_in_tRNA_Lys_AAG_elongated + 11 L_charged_in_tRNA_Leu_CUA_elongated + 3 L_charged_in_tRNA_Leu_CUC_elongated + 2 L_charged_in_tRNA_Leu_CUG_elongated + 16 L_charged_in_tRNA_Leu_CUU_elongated + 25 L_charged_in_tRNA_Leu_UUA_elongated + 18 L_charged_in_tRNA_Leu_UUG_elongated + 8 charged_in_tRNA_Met_AUG_elongated + 3 N_charged_in_tRNA_Asn_AAC_elongated + 24 N_charged_in_tRNA_Asn_AAU_elongated + 11 P_charged_in_tRNA_Pro_CCA_elongated + 4 P_charged_in_tRNA_Pro_CCC_elongated + 6 P_charged_in_tRNA_Pro_CCU_elongated + 19 Q_charged_in_tRNA_Gln_CAA_elongated + 7 Q_charged_in_tRNA_Gln_CAG_elongated + 5 R_charged_in_tRNA_Arg_AGA_elongated + 2 R_charged_in_tRNA_Arg_CGA_elongated + 6 R_charged_in_tRNA_Arg_CGC_elongated + 4 R_charged_in_tRNA_Arg_CGG_elongated + 12 R_charged_in_tRNA_Arg_CGU_elongated + S_charged_in_tRNA_Ser_AGC_elongated + 10 S_charged_in_tRNA_Ser_AGU_elongated + 13 S_charged_in_tRNA_Ser_UCA_elongated + S_charged_in_tRNA_Ser_UCC_elongated + 4 S_charged_in_tRNA_Ser_UCG_elongated + 7 S_charged_in_tRNA_Ser_UCU_elongated + 12 T_charged_in_tRNA_Thr_ACA_elongated + 3 T_charged_in_tRNA_Thr_ACC_elongated + 5 T_charged_in_tRNA_Thr_ACG_elongated + 10 T_charged_in_tRNA_Thr_ACU_elongated + 2 V_charged_in_tRNA_Val_GUA_elongated + 6 V_charged_in_tRNA_Val_GUC_elongated + 9 V_charged_in_tRNA_Val_GUG_elongated + 16 V_charged_in_tRNA_Val_GUU_elongated + 4 W_charged_in_tRNA_Trp_UGG_elongated + 6 Y_charged_in_tRNA_Tyr_UAC_elongated + 25 Y_charged_in_tRNA_Tyr_UAU_elongated + TU1G1R_348_llmg_0264_initiated => 639 H2O + TU1G1R_348_llmg_0264_elongated | cytosol | - | ribosome_70S_c | -
R_translation_termination_TU1G1R_348_llmg_0264 | H2O + GTP C10H12N5O14P3 + TU1G1R_348_llmg_0264_elongated => H+ + Phosphate + GDP C10H12N5O11P2 + llmg_0264_nascent | cytosol | - | RFRrf_UAA_UAG_Enzyme_c | -
R_translation_elongation_TU1G1R_358_llmg_0269 | 16 A_charged_in_tRNA_Ala_GCA_elongated + 6 A_charged_in_tRNA_Ala_GCC_elongated + 4 A_charged_in_tRNA_Ala_GCG_elongated + 17 A_charged_in_tRNA_Ala_GCU_elongated + 10 D_charged_in_tRNA_Asp_GAC_elongated + 21 D_charged_in_tRNA_Asp_GAU_elongated + 28 E_charged_in_tRNA_Glu_GAA_elongated + 6 E_charged_in_tRNA_Glu_GAG_elongated + 4 F_charged_in_tRNA_Phe_UUC_elongated + 27 F_charged_in_tRNA_Phe_UUU_elongated + 13 G_charged_in_tRNA_Gly_GGA_elongated + 2 G_charged_in_tRNA_Gly_GGC_elongated + 11 G_charged_in_tRNA_Gly_GGG_elongated + 8 G_charged_in_tRNA_Gly_GGU_elongated + 2 H_charged_in_tRNA_His_CAC_elongated + 5 H_charged_in_tRNA_His_CAU_elongated + 3 I_charged_in_tRNA_Ile_AUA_elongated + 11 I_charged_in_tRNA_Ile_AUC_elongated + 41 I_charged_in_tRNA_Ile_AUU_elongated + 27 K_charged_in_tRNA_Lys_AAA_elongated + 6 K_charged_in_tRNA_Lys_AAG_elongated + 5 L_charged_in_tRNA_Leu_CUA_elongated + 2 L_charged_in_tRNA_Leu_CUC_elongated + 8 L_charged_in_tRNA_Leu_CUG_elongated + 8 L_charged_in_tRNA_Leu_CUU_elongated + 16 L_charged_in_tRNA_Leu_UUA_elongated + 21 L_charged_in_tRNA_Leu_UUG_elongated + 26 charged_in_tRNA_Met_AUG_elongated + 5 N_charged_in_tRNA_Asn_AAC_elongated + 34 N_charged_in_tRNA_Asn_AAU_elongated + 2 P_charged_in_tRNA_Pro_CCA_elongated + 3 P_charged_in_tRNA_Pro_CCC_elongated + P_charged_in_tRNA_Pro_CCG_elongated + 4 P_charged_in_tRNA_Pro_CCU_elongated + 29 Q_charged_in_tRNA_Gln_CAA_elongated + 6 Q_charged_in_tRNA_Gln_CAG_elongated + 5 R_charged_in_tRNA_Arg_AGA_elongated + 3 R_charged_in_tRNA_Arg_AGG_elongated + 7 R_charged_in_tRNA_Arg_CGA_elongated + 4 R_charged_in_tRNA_Arg_CGC_elongated + 4 R_charged_in_tRNA_Arg_CGG_elongated + 13 R_charged_in_tRNA_Arg_CGU_elongated + 4 S_charged_in_tRNA_Ser_AGC_elongated + 9 S_charged_in_tRNA_Ser_AGU_elongated + 14 S_charged_in_tRNA_Ser_UCA_elongated + S_charged_in_tRNA_Ser_UCC_elongated + 6 S_charged_in_tRNA_Ser_UCG_elongated + 10 S_charged_in_tRNA_Ser_UCU_elongated + 17 T_charged_in_tRNA_Thr_ACA_elongated + 9 T_charged_in_tRNA_Thr_ACC_elongated + 8 T_charged_in_tRNA_Thr_ACG_elongated + 15 T_charged_in_tRNA_Thr_ACU_elongated + 5 V_charged_in_tRNA_Val_GUA_elongated + 15 V_charged_in_tRNA_Val_GUC_elongated + 9 V_charged_in_tRNA_Val_GUG_elongated + 12 V_charged_in_tRNA_Val_GUU_elongated + 4 W_charged_in_tRNA_Trp_UGG_elongated + 6 Y_charged_in_tRNA_Tyr_UAC_elongated + 13 Y_charged_in_tRNA_Tyr_UAU_elongated + TU1G1R_358_llmg_0269_initiated => 631 H2O + TU1G1R_358_llmg_0269_elongated | cytosol | - | ribosome_70S_c | -
R_translation_termination_TU1G1R_358_llmg_0269 | H2O + GTP C10H12N5O14P3 + TU1G1R_358_llmg_0269_elongated => H+ + Phosphate + GDP C10H12N5O11P2 + llmg_0269_nascent | cytosol | - | RFRrf_UAA_UAG_Enzyme_c | -
R_translation_elongation_TU1G1R_364_llmg_0273 | A_charged_in_tRNA_Ala_GCA_elongated + 3 A_charged_in_tRNA_Ala_GCC_elongated + 2 A_charged_in_tRNA_Ala_GCG_elongated + 5 A_charged_in_tRNA_Ala_GCU_elongated + C_charged_in_tRNA_Cys_UGC_elongated + C_charged_in_tRNA_Cys_UGU_elongated + 4 D_charged_in_tRNA_Asp_GAC_elongated + 5 D_charged_in_tRNA_Asp_GAU_elongated + 13 E_charged_in_tRNA_Glu_GAA_elongated + 2 E_charged_in_tRNA_Glu_GAG_elongated + 2 F_charged_in_tRNA_Phe_UUC_elongated + 6 F_charged_in_tRNA_Phe_UUU_elongated + 3 G_charged_in_tRNA_Gly_GGA_elongated + 10 G_charged_in_tRNA_Gly_GGU_elongated + 3 H_charged_in_tRNA_His_CAC_elongated + 3 H_charged_in_tRNA_His_CAU_elongated + 3 I_charged_in_tRNA_Ile_AUC_elongated + 10 I_charged_in_tRNA_Ile_AUU_elongated + 8 K_charged_in_tRNA_Lys_AAA_elongated + K_charged_in_tRNA_Lys_AAG_elongated + L_charged_in_tRNA_Leu_CUA_elongated + L_charged_in_tRNA_Leu_CUC_elongated + 3 L_charged_in_tRNA_Leu_CUU_elongated + 3 L_charged_in_tRNA_Leu_UUA_elongated + L_charged_in_tRNA_Leu_UUG_elongated + 5 charged_in_tRNA_Met_AUG_elongated + 2 N_charged_in_tRNA_Asn_AAC_elongated + 4 N_charged_in_tRNA_Asn_AAU_elongated + P_charged_in_tRNA_Pro_CCA_elongated + P_charged_in_tRNA_Pro_CCG_elongated + 4 P_charged_in_tRNA_Pro_CCU_elongated + 3 Q_charged_in_tRNA_Gln_CAA_elongated + R_charged_in_tRNA_Arg_AGA_elongated + 2 R_charged_in_tRNA_Arg_CGC_elongated + 3 R_charged_in_tRNA_Arg_CGU_elongated + S_charged_in_tRNA_Ser_AGC_elongated + 4 S_charged_in_tRNA_Ser_AGU_elongated + 4 S_charged_in_tRNA_Ser_UCA_elongated + S_charged_in_tRNA_Ser_UCC_elongated + 4 S_charged_in_tRNA_Ser_UCU_elongated + T_charged_in_tRNA_Thr_ACA_elongated + 5 T_charged_in_tRNA_Thr_ACU_elongated + 4 V_charged_in_tRNA_Val_GUA_elongated + V_charged_in_tRNA_Val_GUC_elongated + V_charged_in_tRNA_Val_GUG_elongated + 4 V_charged_in_tRNA_Val_GUU_elongated + 3 W_charged_in_tRNA_Trp_UGG_elongated + 3 Y_charged_in_tRNA_Tyr_UAC_elongated + TU1G1R_364_llmg_0273_initiated => 157 H2O + TU1G1R_364_llmg_0273_elongated | cytosol | - | ribosome_70S_c | -
R_translation_termination_TU1G1R_364_llmg_0273 | H2O + GTP C10H12N5O14P3 + TU1G1R_364_llmg_0273_elongated => H+ + Phosphate + GDP C10H12N5O11P2 + llmg_0273_nascent | cytosol | - | RFRrf_UAA_UAG_Enzyme_c | -
R_translation_elongation_TU1G1R_370_llmg_0277 | 3 A_charged_in_tRNA_Ala_GCA_elongated + 3 A_charged_in_tRNA_Ala_GCC_elongated + 3 A_charged_in_tRNA_Ala_GCG_elongated + 6 A_charged_in_tRNA_Ala_GCU_elongated + 6 C_charged_in_tRNA_Cys_UGU_elongated + D_charged_in_tRNA_Asp_GAC_elongated + 8 D_charged_in_tRNA_Asp_GAU_elongated + 13 E_charged_in_tRNA_Glu_GAA_elongated + 2 E_charged_in_tRNA_Glu_GAG_elongated + 9 F_charged_in_tRNA_Phe_UUU_elongated + 4 G_charged_in_tRNA_Gly_GGA_elongated + 2 G_charged_in_tRNA_Gly_GGC_elongated + G_charged_in_tRNA_Gly_GGG_elongated + 2 G_charged_in_tRNA_Gly_GGU_elongated + 3 H_charged_in_tRNA_His_CAC_elongated + H_charged_in_tRNA_His_CAU_elongated + 2 I_charged_in_tRNA_Ile_AUA_elongated + 3 I_charged_in_tRNA_Ile_AUC_elongated + 9 I_charged_in_tRNA_Ile_AUU_elongated + 10 K_charged_in_tRNA_Lys_AAA_elongated + 2 K_charged_in_tRNA_Lys_AAG_elongated + L_charged_in_tRNA_Leu_CUC_elongated + 4 L_charged_in_tRNA_Leu_CUU_elongated + 4 L_charged_in_tRNA_Leu_UUA_elongated + 6 L_charged_in_tRNA_Leu_UUG_elongated + charged_in_tRNA_Met_AUG_elongated + N_charged_in_tRNA_Asn_AAC_elongated + 7 N_charged_in_tRNA_Asn_AAU_elongated + P_charged_in_tRNA_Pro_CCA_elongated + P_charged_in_tRNA_Pro_CCC_elongated + P_charged_in_tRNA_Pro_CCG_elongated + 2 P_charged_in_tRNA_Pro_CCU_elongated + 7 Q_charged_in_tRNA_Gln_CAA_elongated + R_charged_in_tRNA_Arg_AGA_elongated + R_charged_in_tRNA_Arg_CGC_elongated + 2 R_charged_in_tRNA_Arg_CGU_elongated + 2 S_charged_in_tRNA_Ser_AGU_elongated + 3 S_charged_in_tRNA_Ser_UCA_elongated + 5 S_charged_in_tRNA_Ser_UCU_elongated + 5 T_charged_in_tRNA_Thr_ACA_elongated + 3 T_charged_in_tRNA_Thr_ACG_elongated + 2 T_charged_in_tRNA_Thr_ACU_elongated + 2 V_charged_in_tRNA_Val_GUC_elongated + 2 V_charged_in_tRNA_Val_GUG_elongated + 7 V_charged_in_tRNA_Val_GUU_elongated + W_charged_in_tRNA_Trp_UGG_elongated + 4 Y_charged_in_tRNA_Tyr_UAU_elongated + TU1G1R_370_llmg_0277_initiated => 169 H2O + TU1G1R_370_llmg_0277_elongated | cytosol | - | ribosome_70S_c | -
R_translation_termination_TU1G1R_370_llmg_0277 | H2O + GTP C10H12N5O14P3 + TU1G1R_370_llmg_0277_elongated => H+ + Phosphate + GDP C10H12N5O11P2 + llmg_0277_nascent | cytosol | - | RFRrf_UAA_UAG_Enzyme_c | -
R_translation_elongation_TU1G1R_374_llmg_0281 | 14 A_charged_in_tRNA_Ala_GCA_elongated + 17 A_charged_in_tRNA_Ala_GCC_elongated + 8 A_charged_in_tRNA_Ala_GCG_elongated + 23 A_charged_in_tRNA_Ala_GCU_elongated + 2 C_charged_in_tRNA_Cys_UGC_elongated + 12 C_charged_in_tRNA_Cys_UGU_elongated + 18 D_charged_in_tRNA_Asp_GAC_elongated + 34 D_charged_in_tRNA_Asp_GAU_elongated + 51 E_charged_in_tRNA_Glu_GAA_elongated + 7 E_charged_in_tRNA_Glu_GAG_elongated + 12 F_charged_in_tRNA_Phe_UUC_elongated + 23 F_charged_in_tRNA_Phe_UUU_elongated + 14 G_charged_in_tRNA_Gly_GGA_elongated + 7 G_charged_in_tRNA_Gly_GGC_elongated + 3 G_charged_in_tRNA_Gly_GGG_elongated + 24 G_charged_in_tRNA_Gly_GGU_elongated + 7 H_charged_in_tRNA_His_CAC_elongated + 8 H_charged_in_tRNA_His_CAU_elongated + I_charged_in_tRNA_Ile_AUA_elongated + 11 I_charged_in_tRNA_Ile_AUC_elongated + 29 I_charged_in_tRNA_Ile_AUU_elongated + 54 K_charged_in_tRNA_Lys_AAA_elongated + 3 K_charged_in_tRNA_Lys_AAG_elongated + L_charged_in_tRNA_Leu_CUA_elongated + 4 L_charged_in_tRNA_Leu_CUC_elongated + 3 L_charged_in_tRNA_Leu_CUG_elongated + 19 L_charged_in_tRNA_Leu_CUU_elongated + 12 L_charged_in_tRNA_Leu_UUA_elongated + 13 L_charged_in_tRNA_Leu_UUG_elongated + 10 charged_in_tRNA_Met_AUG_elongated + 10 N_charged_in_tRNA_Asn_AAC_elongated + 34 N_charged_in_tRNA_Asn_AAU_elongated + 16 P_charged_in_tRNA_Pro_CCA_elongated + P_charged_in_tRNA_Pro_CCC_elongated + P_charged_in_tRNA_Pro_CCG_elongated + 8 P_charged_in_tRNA_Pro_CCU_elongated + 22 Q_charged_in_tRNA_Gln_CAA_elongated + R_charged_in_tRNA_Arg_AGA_elongated + R_charged_in_tRNA_Arg_CGA_elongated + 5 R_charged_in_tRNA_Arg_CGC_elongated + R_charged_in_tRNA_Arg_CGG_elongated + 27 R_charged_in_tRNA_Arg_CGU_elongated + 3 S_charged_in_tRNA_Ser_AGC_elongated + 8 S_charged_in_tRNA_Ser_AGU_elongated + 16 S_charged_in_tRNA_Ser_UCA_elongated + 3 S_charged_in_tRNA_Ser_UCC_elongated + 4 S_charged_in_tRNA_Ser_UCG_elongated + 10 S_charged_in_tRNA_Ser_UCU_elongated + 18 T_charged_in_tRNA_Thr_ACA_elongated + 7 T_charged_in_tRNA_Thr_ACC_elongated + 3 T_charged_in_tRNA_Thr_ACG_elongated + 15 T_charged_in_tRNA_Thr_ACU_elongated + 12 V_charged_in_tRNA_Val_GUA_elongated + 7 V_charged_in_tRNA_Val_GUC_elongated + 7 V_charged_in_tRNA_Val_GUG_elongated + 20 V_charged_in_tRNA_Val_GUU_elongated + 7 W_charged_in_tRNA_Trp_UGG_elongated + 8 Y_charged_in_tRNA_Tyr_UAC_elongated + 27 Y_charged_in_tRNA_Tyr_UAU_elongated + TU1G1R_374_llmg_0281_initiated => 746 H2O + TU1G1R_374_llmg_0281_elongated | cytosol | - | ribosome_70S_c | -
R_translation_termination_TU1G1R_374_llmg_0281 | H2O + GTP C10H12N5O14P3 + TU1G1R_374_llmg_0281_elongated => H+ + Phosphate + GDP C10H12N5O11P2 + llmg_0281_nascent | cytosol | - | RFRrf_UAA_UAG_Enzyme_c | -